Path2Models BMID000000140749: Glutathione metabolism
Organism: Lachancea thermotolerans (strain ATCC 56472 / CBS 6340 / NRRL Y-8284)
22 reactions and 20 genes.
The model assigns no subsystems; reactions are grouped by the KEGG pathway of their KEGG reaction, so a group may be only a fragment of its pathway. Arrows are two-way because the pipeline did not curate directions.

- H(+) + 6-O-phosphono-D-glucono-1,5-lactone + NADPH <-> NADP(+) + beta-D-glucose 6-phosphate(2-) in the intracellular. D-glucose-6-phosphate:NADP+ 1-oxidoreductase (EC 1.1.1.49), encoded by ZWF1. KEGG R00835, R02736.
- CO(2) + D-ribulose 5-phosphate(2-) + NADPH <-> 6-phosphonatooxy-D-gluconate + NADP(+) in the intracellular. 6-phospho-D-gluconate:NADP+ 2-oxidoreductase (decarboxylating) (EC 1.1.1.-, 1.1.1.44), encoded by GND1. KEGG R01528.
- CO(2) + 2-oxoglutarate + NADPH <-> NADP(+) + isocitrate(3-) in the intracellular. Isocitrate:NADP+ oxidoreductase (decarboxylating) (EC 1.1.1.42), encoded by IDP1 or IDP3 or IDH2 or IDH1. KEGG R00267.
- H(+) + glutathione disulfide(2-) + NADPH <-> NADP(+) + 2 glutathione in the intracellular. glutathione:NADP+ oxidoreductase (EC 1.6.4.2, 1.8.1.7), encoded by GLR1. KEGG R00115.
- hydrogen peroxide + 2 glutathione <-> glutathione disulfide(2-) + 2 H2O in the intracellular. glutathione:hydrogen-peroxide oxidoreductase (EC 1.11.1.9), encoded by GPX2. KEGG R00274.
- H(+) + glutathione + ADP + phosphate <-> glycine + ATP + L-gamma-glutamyl-L-cysteinate(1-) in the intracellular. gamma-L-glutamyl-L-cysteine:glycine ligase (ADP-forming) (EC 6.3.2.3), encoded by GSH2. KEGG R00497.
- H(+) + L-gamma-glutamyl-L-cysteinate(1-) + ADP + phosphate <-> ATP + L-cysteine zwitterion + L-glutamate in the intracellular. L-glutamate:L-cysteine gamma-ligase (ADP-forming) (EC 6.3.2.2), encoded by GSH1. KEGG R00894.
- H2O + L-cysteinylglycine <-> glycine + L-cysteine zwitterion in the intracellular. L-cysteinylglycine dipeptidase (EC 3.4.11.1, 3.4.11.2, 3.4.11.23, 3.4.13.-, 3.4.13.18, 3.4.13.3), encoded by DUG1. KEGG R00899.
- H2O + R-S-Cysteinylglycine <-> S-alkyl-L-cysteine + glycine in the intracellular. R04951 (EC 3.4.11.1, 3.4.11.2, 3.4.11.23, 3.4.13.-), encoded by DUG1. KEGG R04951.
- H2O + R-S-Glutathione <-> H(+) + R-S-Cysteinylglycine + L-glutamate in the intracellular. (5-Glutamyl)-peptide:amino-acid 5-glutamyltransferase (EC 2.3.2.2), encoded by ECM38. KEGG R03916.
- H2O + glutathione <-> L-cysteinylglycine + L-glutamate in the intracellular. glutathione gamma-glutamylaminopeptidase (EC 2.3.2.2, 3.4.11.4, 3.4.19.13), encoded by ECM38. KEGG R00494.
- H(+) + an L-amino acid + glutathione <-> 5-L-glutamyl amino acid + L-cysteinylglycine in the intracellular. glutathione:L-amino-acid 5-glutamyltransferase (EC 2.3.2.2), encoded by ECM38. KEGG R01262.
- 2 H2O + ATP + 5-oxo-L-prolinate <-> H(+) + ADP + L-glutamate + phosphate in the intracellular. 5-oxo-L-proline amidohydrolase (ATP-hydrolysing) (EC 3.5.2.9), encoded by KLTH0B10032g or KLTH0E00484g. KEGG R00251.
- hexyl group + R-S-Glutathione <-> glutathione + RX in the intracellular. RX:glutathione R-transferase (EC 2.5.1.18), encoded by URE2 or GTT1. KEGG R03522.
- H(+) + trypanothione disulfide(1+) + NADPH <-> trypanothione(1+) + NADP(+) in the intracellular. trypanathione:NADP+ oxidoreductase (EC 1.8.1.12), encoded by KLTH0A04686g or RNR4. KEGG R03821.
- H2O + 2'-deoxyribonucleoside diphosphate + trypanothione disulfide(1+) <-> trypanothione(1+) + ribonucleoside diphosphate in the intracellular. 2'-deoxyribonucleoside-diphosphate:trypanothione-disulfide 2'-oxidoreductase (EC 1.17.4.1), encoded by KLTH0A04686g or RNR4. KEGG R08364.
- H2O + trypanothione disulfide(1+) + a primary alcohol <-> trypanothione(1+) + alkyl hydroperoxide in the intracellular. trypanothione:hydroperoxide oxidoreductase (EC 1.11.1.15), encoded by KLTH0A04686g or RNR4. KEGG R08362.
- H2O + 2'-deoxyribonucleoside diphosphate + Tryparedoxin disulfide <-> ribonucleoside diphosphate + Tryparedoxin in the intracellular. 2'-deoxyribonucleoside-diphosphate:tryparedoxin-disulfide 2'-oxidoreductase (EC 1.17.4.1), encoded by KLTH0A04686g or RNR4. KEGG R08363.
- H(+) + L-ornithinium(1+) <-> putrescine + CO(2) in the intracellular. L-ornithine carboxy-lyase (putrescine-forming) (EC 4.1.1.17), encoded by SPE1. KEGG R00670.
- H(+) + spermidine(3+) + 5'-S-methyl-5'-thioadenosine <-> putrescine + S-adenosylmethioninaminium in the intracellular. S-adenosylmethioninamine:putrescine 3-aminopropyltransferase (EC 2.5.1.16), encoded by SPE3. KEGG R01920.
- H(+) + 5'-S-methyl-5'-thioadenosine + spermine(4+) <-> spermidine(3+) + S-adenosylmethioninaminium in the intracellular. S-adenosylmethioninamine:spermidine 3-aminopropyltransferase (EC 2.5.1.16, 2.5.1.22), encoded by SPE3. KEGG R02869.
- H(+) + 5'-S-methyl-5'-thioadenosine + aminopropylcadaverine <-> S-adenosylmethioninaminium + cadaverine in the intracellular. S-adenosylmethioninamine:cadaverine 3-aminopropyltransferase (EC 2.5.1.16), encoded by SPE3. KEGG R08359.

Genes: GND1, ZWF1, SPE3, SPE1, ECM38, GPX2, IDP1, IDP3, IDH2, IDH1, GSH2, GSH1, KLTH0B10032g, KLTH0E00484g, URE2, GTT1, GLR1, KLTH0A04686g, RNR4, DUG1